ATP-driven transport in an organism or community that the file does not name
Subsystem of JX_bin_23_pep (JianfengLiu1/Biohydrogen_GEMs_iMeta), a genome-scale metabolic model of an organism or community that the file does not name. It holds 10 reactions and 10 genes.
The model file names no subsystems; reactions are grouped by the subsystem or pathway that their identifiers have in BiGG, VMH, KEGG or MetaCyc, so a group may be only a fragment of its pathway.

1. L-arginine transport via ABC system (ARGabc), EC 3.6.3.21
   L-Arginine [extracellular space] + ATP [cytosol] + H2O [cytosol] => ADP [cytosol] + L-Arginine [cytosol] + H+ [cytosol] + Phosphate [cytosol]
   Genes: JX_bin_23_GM000055 or JX_bin_23_GM000514 or JX_bin_23_GM001282 or JX_bin_23_GM001283
   Rhea 29879, 29880; MetaNetX MNXR95952

2. L-asparagine transport via ABC system (ASNabc)
   L-Asparagine [extracellular space] + ATP [cytosol] + H2O [cytosol] => ADP [cytosol] + L-Asparagine [cytosol] + H+ [cytosol] + Phosphate [cytosol]
   Genes: JX_bin_23_GM001282 or JX_bin_23_GM001283
   MetaNetX MNXR96065

3. Glycine transport via ABC system (GLYabc)
   ATP [cytosol] + Glycine [extracellular space] + H2O [cytosol] => ADP [cytosol] + Glycine [cytosol] + H+ [cytosol] + Phosphate [cytosol]
   Genes: JX_bin_23_GM001282 or JX_bin_23_GM001283
   MetaNetX MNXR100367

4. L-lysine transport via ABC system (LYSabc), EC 3.6.3.21
   ATP [cytosol] + H2O [cytosol] + L-Lysine [extracellular space] => ADP [cytosol] + H+ [cytosol] + L-Lysine [cytosol] + Phosphate [cytosol]
   Genes: JX_bin_23_GM001282 or JX_bin_23_GM001283
   Rhea 29887, 29888; MetaNetX MNXR101265

5. NAabc
   ATP [cytosol] + H2O [cytosol] + Sodium [extracellular space] => ADP [cytosol] + H+ [cytosol] + Sodium [cytosol] + Phosphate [cytosol]
   Genes: JX_bin_23_GM000400

6. PHEabc
   ATP [cytosol] + H2O [cytosol] + L-Phenylalanine [extracellular space] => ADP [cytosol] + H+ [cytosol] + L-Phenylalanine [cytosol] + Phosphate [cytosol]
   Genes: JX_bin_23_GM001282 or JX_bin_23_GM001283

7. L-serine transport via ABC system (SERabc)
   ATP [cytosol] + H2O [cytosol] + L-Serine [extracellular space] => ADP [cytosol] + H+ [cytosol] + Phosphate [cytosol] + L-Serine [cytosol]
   Genes: JX_bin_23_GM001282 or JX_bin_23_GM001283
   MetaNetX MNXR104351

8. L-threonine transport via ABC system (THRabc)
   ATP [cytosol] + H2O [cytosol] + L-Threonine [extracellular space] => ADP [cytosol] + H+ [cytosol] + Phosphate [cytosol] + L-Threonine [cytosol]
   Genes: JX_bin_23_GM001282 or JX_bin_23_GM001283 or (JX_bin_23_GM001347 and JX_bin_23_GM001348 and JX_bin_23_GM001349 and JX_bin_23_GM001350 and JX_bin_23_GM001351)
   MetaNetX MNXR104849

9. TRPabc
   ATP [cytosol] + H2O [cytosol] + L-Tryptophan [extracellular space] => ADP [cytosol] + H+ [cytosol] + Phosphate [cytosol] + L-Tryptophan [cytosol]
   Genes: JX_bin_23_GM001282 or JX_bin_23_GM001283

10. TYRabc
   ATP [cytosol] + H2O [cytosol] + L-Tyrosine [extracellular space] => ADP [cytosol] + H+ [cytosol] + Phosphate [cytosol] + L-Tyrosine [cytosol]
   Genes: JX_bin_23_GM001282 or JX_bin_23_GM001283

Genes: JX_bin_23_GM000055, JX_bin_23_GM000514, JX_bin_23_GM001282, JX_bin_23_GM001283, JX_bin_23_GM000400, JX_bin_23_GM001347, JX_bin_23_GM001348, JX_bin_23_GM001349, JX_bin_23_GM001350, JX_bin_23_GM001351